One subsystem of Path2Models BMID000000141816, a genome-scale metabolic model of Streptococcus suis (strain P1/7): 1 reaction and 4 genes.
The model assigns no subsystems; reactions are grouped by the KEGG pathway of their KEGG reaction, so a group may be only a fragment of its pathway. Arrows are two-way because the pipeline did not curate directions.

- H(+) + malonyl-CoA(5-) + ADP + phosphate <=> acetyl-CoA(4-) + ATP + bicarbonate in the intracellular. Acetyl-CoA:carbon-dioxide ligase (ADP-forming) (EC 6.4.1.2), encoded by SSU1597 or SSU1598 or SSU1599 or SSU1601.

Subsystem: Aflatoxin biosynthesis